Path2Models BMID000000140485: Glutathione metabolism
Organism: Atopobium parvulum (strain ATCC 33793 / DSM 20469 / JCM 10300 / VPI 0546)
10 reactions and 6 genes.
The model assigns no subsystems; reactions are grouped by the KEGG pathway of their KEGG reaction, so a group may be only a fragment of its pathway. Arrows are two-way because the pipeline did not curate directions.

- H(+) + 5'-S-methyl-5'-thioadenosine + spermine(4+) ⇌ spermidine(3+) + S-adenosylmethioninaminium in the intracellular. S-adenosylmethioninamine:spermidine 3-aminopropyltransferase (EC 2.5.1.16, 2.5.1.22), encoded by APAR_RS02610 [Apar_0507] or MetaCyc_GH57_520_MONOMER.
- H(+) + spermidine(3+) + 5'-S-methyl-5'-thioadenosine ⇌ putrescine + S-adenosylmethioninaminium in the intracellular. S-adenosylmethioninamine:putrescine 3-aminopropyltransferase (EC 2.5.1.16), encoded by APAR_RS02610 [Apar_0507] or MetaCyc_GH57_1230_MONOMER.
- H(+) + 5'-S-methyl-5'-thioadenosine + aminopropylcadaverine ⇌ S-adenosylmethioninaminium + cadaverine in the intracellular. S-adenosylmethioninamine:cadaverine 3-aminopropyltransferase (EC 2.5.1.16), encoded by APAR_RS02610 [Apar_0507].
- H(+) + an L-amino acid + 5-oxo-L-prolinate ⇌ 5-L-glutamyl amino acid in the intracellular. (5-L-Glutamyl)-L-amino-acid 5-glutamyltransferase (cyclizing) (EC 2.3.2.4), no gene assigned.
- H(+) + an L-amino acid + glutathione ⇌ 5-L-glutamyl amino acid + L-cysteinylglycine in the intracellular. glutathione:L-amino-acid 5-glutamyltransferase (EC 2.3.2.2), no gene assigned.
- H2O + L-cysteinylglycine ⇌ glycine + L-cysteine zwitterion in the intracellular. L-cysteinylglycine dipeptidase (EC 3.4.11.1, 3.4.11.2, 3.4.11.23, 3.4.13.-, 3.4.13.18, 3.4.13.3), no gene assigned.
- 2 H2O + ATP + 5-oxo-L-prolinate ⇌ H(+) + ADP + L-glutamate + phosphate in the intracellular. 5-oxo-L-proline amidohydrolase (ATP-hydrolysing) (EC 3.5.2.9), encoded by MetaCyc_GH57_169_MONOMER.
- hydrogen peroxide + 2 glutathione ⇌ glutathione disulfide(2-) + 2 H2O in the intracellular. glutathione:hydrogen-peroxide oxidoreductase (EC 1.11.1.9), encoded by APAR_RS04975 [Apar_0968] or MetaCyc_GH57_1001_MONOMER.
- H(+) + glutathione disulfide(2-) + NADPH ⇌ NADP(+) + 2 glutathione in the intracellular. glutathione:NADP+ oxidoreductase (EC 1.6.4.2, 1.8.1.7), no gene assigned.
- lipid + glutathione disulfide(2-) + 2 H2O ⇌ alkyl hydroperoxide + 2 glutathione in the intracellular. glutathione:lipid-hydroperoxide oxidoreductase (EC 1.11.1.12), encoded by MetaCyc_GH57_1001_MONOMER.